One subsystem of iFF708 (Sophlechim/Modelagem-in-silico-de-plataformas-microbianas-em-escala-gen-mica), a genome-scale metabolic model of Saccharomyces cerevisiae S288C: 11 reactions and 4 genes.

1. Grouped fatty acid synthesis, mitochondrial
   7 malonyl-[acp]_C3H3O3SR + acyl-[acp]_C3H4OSR2 + 13 NADPH_C21H30N7O17P3 → 7 CO2_CO2 + 7 acyl-carrier protein_HSR + 13 NADP(+)_C21H28N7O17P3 + palmitoyl-[acp]_C16H31OSR  (mitochondrion)
   Genes: ((ACP1 [YKL192C] and CEM1 [YER061C]) and MCT1 [YOR221C]) and OAR1 [YKL055C]

2. Grouped fatty acid synthesis, mitochondrial
   7 malonyl-[acp]_C3H3O3SR + acyl-[acp]_C3H4OSR2 + 14 NADPH_C21H30N7O17P3 → 7 CO2_CO2 + 7 acyl-carrier protein_HSR + hexadecanoyl-[acp]_C16H31OSR + 14 NADP(+)_C21H28N7O17P3  (mitochondrion)
   Genes: ((ACP1 [YKL192C] and CEM1 [YER061C]) and MCT1 [YOR221C]) and OAR1 [YKL055C]

3. Grouped fatty acid synthesis, mitochondrial
   8 malonyl-[acp]_C3H3O3SR + acyl-[acp]_C3H4OSR2 + 15 NADPH_C21H30N7O17P3 → 8 CO2_CO2 + 8 acyl-carrier protein_HSR + oleoyl-[acp]_C18H33OSR + 15 NADP(+)_C21H28N7O17P3  (mitochondrion)
   Genes: ((ACP1 [YKL192C] and CEM1 [YER061C]) and MCT1 [YOR221C]) and OAR1 [YKL055C]

4. Grouped fatty acid synthesis, mitochondrial
   8 malonyl-[acp]_C3H3O3SR + acyl-[acp]_C3H4OSR2 + 16 NADPH_C21H30N7O17P3 → 8 CO2_CO2 + 8 acyl-carrier protein_HSR + stearoyl-[acp]_C18H35OSR + 16 NADP(+)_C21H28N7O17P3  (mitochondrion)
   Genes: ((ACP1 [YKL192C] and CEM1 [YER061C]) and MCT1 [YOR221C]) and OAR1 [YKL055C]

5. Grouped fatty acid synthesis, mitochondrial
   8 malonyl-[acp]_C3H3O3SR + acyl-[acp]_C3H4OSR2 + 14 NADPH_C21H30N7O17P3 → alpha-linolenoyl-[acp]_C18H29OSR + 8 CO2_CO2 + 8 acyl-carrier protein_HSR + 14 NADP(+)_C21H28N7O17P3  (mitochondrion)
   Genes: ((ACP1 [YKL192C] and CEM1 [YER061C]) and MCT1 [YOR221C]) and OAR1 [YKL055C]

6. Grouped fatty acid synthesis, mitochondrial
   5 malonyl-[acp]_C3H3O3SR + acyl-[acp]_C3H4OSR2 + 10 NADPH_C21H30N7O17P3 → 5 CO2_CO2 + 5 acyl-carrier protein_HSR + 10 NADP(+)_C21H28N7O17P3 + dodecanoyl-[acp]_C12H23OSR  (mitochondrion)
   Genes: ((ACP1 [YKL192C] and CEM1 [YER061C]) and MCT1 [YOR221C]) and OAR1 [YKL055C]

7. Grouped fatty acid synthesis, mitochondrial
   4 malonyl-[acp]_C3H3O3SR + acyl-[acp]_C3H4OSR2 + 8 NADPH_C21H30N7O17P3 → 4 CO2_CO2 + 4 acyl-carrier protein_HSR + decanoyl-[acp]_C10H19OSR + 8 NADP(+)_C21H28N7O17P3  (mitochondrion)
   Genes: ((ACP1 [YKL192C] and CEM1 [YER061C]) and MCT1 [YOR221C]) and OAR1 [YKL055C]

8. Grouped fatty acid synthesis, mitochondrial
   6 malonyl-[acp]_C3H3O3SR + acyl-[acp]_C3H4OSR2 + 11 NADPH_C21H30N7O17P3 → 6 CO2_CO2 + 6 acyl-carrier protein_HSR + tetradecenoyl-[acp] + 11 NADP(+)_C21H28N7O17P3  (mitochondrion)
   Genes: ((ACP1 [YKL192C] and CEM1 [YER061C]) and MCT1 [YOR221C]) and OAR1 [YKL055C]

9. Grouped fatty acid synthesis, mitochondrial
   6 malonyl-[acp]_C3H3O3SR + acyl-[acp]_C3H4OSR2 + 12 NADPH_C21H30N7O17P3 → 6 CO2_CO2 + 6 acyl-carrier protein_HSR + 12 NADP(+)_C21H28N7O17P3 + myristoyl-[acp]_C14H27OSR  (mitochondrion)
   Genes: ((ACP1 [YKL192C] and CEM1 [YER061C]) and MCT1 [YOR221C]) and OAR1 [YKL055C]

10. Acyl carrier protein, mitochondrial
   ubiquinone-9_C54H82O4 + NADH_C21H29N7O14P2 → ubiquinols_C14H20O4 + NAD(+)_C21H27N7O14P2  (mitochondrion)
   Genes: ACP1 [YKL192C]

11. 3-oxoacyl-[acyl-carrier-protein] synthase homolog, EC 2.3.1.41
   malonyl-[acp]_C3H3O3SR + acyl-[acp]_C3H4OSR2 → CO2_CO2 + acyl-carrier protein_HSR + 3-oxoacyl-[acp]_C3H2O2SR2  (mitochondrion)
   Genes: CEM1 [YER061C]

Genes: ACP1, CEM1, MCT1, OAR1

Subsystem: Mitochondrial type II fatty acid synthase